Shewanella_sp_NWS_MAG_00001_testmultiplegenomes (TheMEMOLab/SalmonMicrobialGenomeAtlas_SMGA): Lipopolysaccharide biosynthesis
Organism: an organism or community that the file does not name
19 reactions and 16 genes.
The model file names no subsystems; reactions are grouped by the subsystem or pathway that their identifiers have in BiGG, VMH, KEGG or MetaCyc, so a group may be only a fragment of its pathway.

1. phosphoenolpyruvate D arabinose 5 phosphate C 1 carboxyvinyltransferase phosphate hydrolysing 2 carboxy 2 oxoethyl forming (R_rxn02331), EC 2.5.1.55, 4.1.2.16
   H2O + Phosphoenolpyruvate + D-Arabinose 5-phosphate => Phosphate + 3-Deoxy-D-manno-octulosonate 8-phosphate  (cytosol)
   Genes: Shewanella_sp._NWS_MAG_00001__testmultiplegenomes.RAST.CDS.508

2. 3 Deoxy D manno octulosonate 8 phosphate 8 phosphohydrolase (R_rxn02404), EC 3.1.3.45
   H2O + 3-Deoxy-D-manno-octulosonate 8-phosphate => Phosphate + 3-Deoxy-D-manno-2-octulosonate  (cytosol)
   Genes: unknown gene

3. CTP 3 deoxy D manno octulosonate cytidylyltransferase (R_rxn02405), EC 2.7.7.38
   CTP + 3-Deoxy-D-manno-2-octulosonate => H+ + Diphosphate + CMP-3-deoxy-D-manno-octulosonate  (cytosol)
   Genes: Shewanella_sp._NWS_MAG_00001__testmultiplegenomes.RAST.CDS.760

4. CMP 3 deoxy D manno oct 2 ulosonate lipid IVA 3 deoxy D manno oct 2 ulosonate transferase (R_rxn03182), EC 2.4.99.12
   CMP-3-deoxy-D-manno-octulosonate + 2,3,2'3'-Tetrakis(beta-hydroxymyristoyl)-D-glucosaminyl-1,6-beta-D-glucosamine 1,4'-bisphosphate <=> H+ + CMP + KDO-lipid IV(A)  (cytosol)
   Genes: Shewanella_sp._NWS_MAG_00001__testmultiplegenomes.RAST.CDS.2244

5. CMP 3 deoxy D manno oct 2 ulosonate KDO lipid IVA 3 deoxy D manno oct 2 ulosonate transferase (R_rxn03439), EC 2.4.99.13
   CMP-3-deoxy-D-manno-octulosonate + KDO-lipid IV(A) <=> H+ + CMP + KDO(2)-lipid IV(A)  (cytosol)
   Genes: Shewanella_sp._NWS_MAG_00001__testmultiplegenomes.RAST.CDS.2244

6. R05146 (R_rxn06865), EC 2.3.1.-, 2.3.1.241
   KDO(2)-lipid IV(A) + Dodecanoyl-ACP (n-C12:0ACP) => ACP + KDO(2)-lipid IV(A) with laurate  (cytosol)
   Genes: Shewanella_sp._NWS_MAG_00001__testmultiplegenomes.RAST.CDS.3063

7. R05075 (R_rxn06848), EC 2.3.1.-
   Myristoyl-ACP (n-C14:0ACP) + KDO(2)-lipid IV(A) with laurate => ACP + KDO(2)-lipid (A)  (cytosol)
   Genes: Shewanella_sp._NWS_MAG_00001__testmultiplegenomes.RAST.CDS.481

8. ATP KDO lipid IVA 3 deoxy alpha D manno oct 2 ulopyranose 4 phosphotransferase (R_rxn16609), EC 2.7.1.166
   ATP + KDO-lipid IV(A) => H+ + ADP + 4-O-Phospho-alpha-Kdo-(2->6)-lipid IVA  (cytosol)
   Genes: Shewanella_sp._NWS_MAG_00001__testmultiplegenomes.RAST.CDS.2245

9. D glycero beta D manno heptose 7 phosphate aldose ketose isomerase (R_rxn03917), EC 5.3.1.28
   Sedoheptulose 7-phosphate => D-Glycero-D-manno-heptose 7-phosphate  (cytosol)
   Genes: unknown gene

10. ATP D glycero beta D manno heptose 7 phosphate 1 phosphotransferase (R_rxn03918), EC 2.7.1.167
   ATP + D-Glycero-D-manno-heptose 7-phosphate => H+ + ADP + D-Glycero-D-manno-heptose 1,7-bisphosphate  (cytosol)
   Genes: Shewanella_sp._NWS_MAG_00001__testmultiplegenomes.RAST.CDS.3062 or Shewanella_sp._NWS_MAG_00001__testmultiplegenomes.RAST.CDS.3062

11. D glycero beta D manno heptose 1 7 bisphosphate 7 phosphohydrolase (R_rxn03919), EC 3.1.3.82
   H2O + D-Glycero-D-manno-heptose 1,7-bisphosphate => Phosphate + D-Glycero-D-manno-heptose 1-phosphate  (cytosol)
   Genes: unknown gene

12. ATP D glycero beta D manno heptose 1 phosphate adenylyltransferase (R_rxn03916), EC 2.7.7.70
   ATP + D-Glycero-D-manno-heptose 1-phosphate => Diphosphate + ADP-D-glycero-D-manno-heptose  (cytosol)
   Genes: Shewanella_sp._NWS_MAG_00001__testmultiplegenomes.RAST.CDS.3062 or Shewanella_sp._NWS_MAG_00001__testmultiplegenomes.RAST.CDS.3062

13. ADP D glycero D manno heptose 6 epimerase (R_rxn03511), EC 5.1.3.20
   ADP-D-glycero-D-manno-heptose => ADP-L-glycero-D-manno-heptose  (cytosol)
   Genes: unknown gene

14. 3 Hydroxytetradecanoly acyl carrier protein UDP N acetyl glucosamine 3 O 3 hydroxytetradecanoyltransferase (R_rxn06729), EC 2.3.1.129
   H+ + UDP-N-acetyl-D-glucosamine + (R)-3-Hydroxytetradecanoyl-[acyl-carrier protein] => UDP-3-O-(3-hydroxytetradecanoyl)-N-acetylglucosamine + ACP  (cytosol)
   Genes: Shewanella_sp._NWS_MAG_00001__testmultiplegenomes.RAST.CDS.696 or (Shewanella_sp._NWS_MAG_00001__testmultiplegenomes.RAST.CDS.670 or Shewanella_sp._NWS_MAG_00001__testmultiplegenomes.RAST.CDS.1898 or Shewanella_sp._NWS_MAG_00001__testmultiplegenomes.RAST.CDS.1897)

15. UDP 3 O 3R 3 hydroxymyristoyl N acetylglucosamine amidohydrolase (R_rxn03146), EC 3.5.1.108
   H2O + UDP-3-O-(3-hydroxytetradecanoyl)-N-acetylglucosamine <=> Acetate + UDP-3-O-(3-hydroxytetradecanoyl)-D-glucosamine  (cytosol)
   Genes: Shewanella_sp._NWS_MAG_00001__testmultiplegenomes.RAST.CDS.2468

16. 3R 3 hydroxymyristoyl acyl carrier protein UDP 3 O 3R 3 hydroxymyristoyl alpha D glucosamine N acetyltransferase (R_rxn06723), EC 2.3.1.191
   UDP-3-O-(3-hydroxytetradecanoyl)-D-glucosamine + (R)-3-Hydroxytetradecanoyl-[acyl-carrier protein] => UDP-2,3-bis(3-hydroxytetradecanoyl)glucosamine + ACP  (cytosol)
   Genes: Shewanella_sp._NWS_MAG_00001__testmultiplegenomes.RAST.CDS.694

17. UDP 2 3 bis3R 3 hydroxymyristoyl alpha D glucosamine 2 3 bis3R 3 hydroxymyristoyl beta D glucosaminyl 1 phosphate phosphohydrolase (R_rxn03130), EC 3.6.1.54
   H2O + UDP-2,3-bis(3-hydroxytetradecanoyl)glucosamine => 2 H+ + UMP + 2,3-Bis(3-hydroxytetradecanoyl)-beta-D-glucosaminyl 1-phosphate  (cytosol)
   Genes: Shewanella_sp._NWS_MAG_00001__testmultiplegenomes.RAST.CDS.2860

18. UDP 2 3 bis3 hydroxytetradecanoylglucosamine 2 3 bis 3 hydroxytetradecanoyl alpha D glucosaminyl 1 phosphate 2 3 bis3 hydroxytetradecanoyl glucosaminyltransferase (R_rxn03159), EC 2.4.1.182
   UDP-2,3-bis(3-hydroxytetradecanoyl)glucosamine + 2,3-Bis(3-hydroxytetradecanoyl)-beta-D-glucosaminyl 1-phosphate <=> UDP + Lipid A Disaccharide  (cytosol)
   Genes: Shewanella_sp._NWS_MAG_00001__testmultiplegenomes.RAST.CDS.697

19. ATP 2 3 2 3 tetrakis3 hydroxytetradecanoyl D glucosaminyl beta D 1 6 glucosaminyl alpha phosphate 4 O phosphotransferase (R_rxn03181), EC 2.7.1.130
   ATP + Lipid A Disaccharide => H+ + ADP + 2,3,2'3'-Tetrakis(beta-hydroxymyristoyl)-D-glucosaminyl-1,6-beta-D-glucosamine 1,4'-bisphosphate  (cytosol)
   Genes: Shewanella_sp._NWS_MAG_00001__testmultiplegenomes.RAST.CDS.2037

Genes: Shewanella_sp._NWS_MAG_00001__testmultiplegenomes.RAST.CDS.508, Shewanella_sp._NWS_MAG_00001__testmultiplegenomes.RAST.CDS.760, Shewanella_sp._NWS_MAG_00001__testmultiplegenomes.RAST.CDS.2860, Shewanella_sp._NWS_MAG_00001__testmultiplegenomes.RAST.CDS.2468, Shewanella_sp._NWS_MAG_00001__testmultiplegenomes.RAST.CDS.697, Shewanella_sp._NWS_MAG_00001__testmultiplegenomes.RAST.CDS.2037, Shewanella_sp._NWS_MAG_00001__testmultiplegenomes.RAST.CDS.2244, Shewanella_sp._NWS_MAG_00001__testmultiplegenomes.RAST.CDS.3062, Shewanella_sp._NWS_MAG_00001__testmultiplegenomes.RAST.CDS.694, Shewanella_sp._NWS_MAG_00001__testmultiplegenomes.RAST.CDS.696, Shewanella_sp._NWS_MAG_00001__testmultiplegenomes.RAST.CDS.670, Shewanella_sp._NWS_MAG_00001__testmultiplegenomes.RAST.CDS.1898, Shewanella_sp._NWS_MAG_00001__testmultiplegenomes.RAST.CDS.1897, Shewanella_sp._NWS_MAG_00001__testmultiplegenomes.RAST.CDS.481, Shewanella_sp._NWS_MAG_00001__testmultiplegenomes.RAST.CDS.3063, Shewanella_sp._NWS_MAG_00001__testmultiplegenomes.RAST.CDS.2245